Oxidative Phosphorylation in an organism or community that the file does not name
Subsystem of GCF_020709465.1 (pascalaldo/bigg_models_data), a genome-scale metabolic model of an organism or community that the file does not name. It holds 7 reactions and 15 genes.
The model file names no subsystems; reactions are grouped by the subsystem or pathway that their identifiers have in BiGG, VMH, KEGG or MetaCyc, so a group may be only a fragment of its pathway.

1. ATP synthase (four protons for one ATP) (periplasm), EC 3.6.3.14
   ADP [cytosol] + 4 H+ [periplasm] + Phosphate [cytosol] <-> ATP [cytosol] + H2O [cytosol] + 3 H+ [cytosol]
   Genes: CLOINNGCF_020709465_06170 or (CLOINNGCF_020709465_06165 and CLOINNGCF_020709465_06170)

2. Calcium transport via ABC system, EC 3.6.3.8
   ATP [cytosol] + Calcium [extracellular space] + H2O [cytosol] -> ADP [cytosol] + Calcium [cytosol] + H+ [cytosol] + Phosphate [cytosol]
   Genes: CLOINNGCF_020709465_03775 or CLOINNGCF_020709465_20525

3. Nitrite Reductase (NADH), EC 1.7.1.15, 1.7.1.4
   5 H+ + 3 NADH + Nitrite -> 2 H2O + 3 NAD+ + Ammonium  (cytosol)
   Genes: CLOINNGCF_020709465_01115 or CLOINNGCF_020709465_07270

4. Quinol monooxygenase (Ubiquinol-8)
   2 O2 + Ubiquinol-8 -> 2 H+ + 2 Superoxide anion + Ubiquinone-8  (cytosol)

5. Thioredoxin reductase (NADPH), EC 1.6.4.5, 1.8.1.9
   H+ + NADPH + Oxidized thioredoxin -> NADP+ + Reduced thioredoxin  (cytosol)
   Genes: CLOINNGCF_020709465_03600 or CLOINNGCF_020709465_07765 or CLOINNGCF_020709465_14615 or CLOINNGCF_020709465_14620 or CLOINNGCF_020709465_18260 or CLOINNGCF_020709465_18265 or CLOINNGCF_020709465_22830

6. Cytochrome oxidase bd (menaquinol-8: 2 protons) (periplasm)
   2 H+ [cytosol] + Menaquinol 8 [cytosol] + 0.5 O2 [cytosol] -> H2O [cytosol] + 2 H+ [periplasm] + Menaquinone 8 [cytosol]
   Genes: CLOINNGCF_020709465_19445

7. NADPH Quinone Reductase (Menaquinone-8)
   H+ + Menaquinone 8 + NADPH -> Menaquinol 8 + NADP+  (cytosol)
   Genes: CLOINNGCF_020709465_11930

Genes: CLOINNGCF_020709465_06170, CLOINNGCF_020709465_06165, CLOINNGCF_020709465_03775, CLOINNGCF_020709465_20525, CLOINNGCF_020709465_19445, CLOINNGCF_020709465_11930, CLOINNGCF_020709465_01115, CLOINNGCF_020709465_07270, CLOINNGCF_020709465_03600, CLOINNGCF_020709465_07765, CLOINNGCF_020709465_14615, CLOINNGCF_020709465_14620, CLOINNGCF_020709465_18260, CLOINNGCF_020709465_18265, CLOINNGCF_020709465_22830